A KEGG organism pathway
Organism: Xenorhabdus doucetiae (Prokaryotes > Bacteria > Enterobacteria > Xenorhabdus) (part 2 of 3)
Derived from the reference map by orthology, which does not show that the pathway is active here.

Reaction sequence 15:
(1) L-Serine <=> O-Acetyl-L-serine. L-Serine + Acetyl-CoA <=> O-Acetyl-L-serine + CoA (R00586, EC 2.3.1.30). Catalysed by serine O-acetyltransferase: cysE (XDD1_0158).
(2) O-Acetyl-L-serine + Hydrogen sulfide <=> L-Cysteine. O-Acetyl-L-serine + Hydrogen sulfide <=> L-Cysteine + Acetate (R00897, EC 2.5.1.47). Catalysed by cysteine synthase: XDD1_0885, cysK (XDD1_2704).

Reaction sequence 16 (genes listed for only part of it):
(1) D-Glyceraldehyde 3-phosphate + Pyruvate <=> 1-Deoxy-D-xylulose 5-phosphate. Pyruvate + D-Glyceraldehyde 3-phosphate <=> 1-Deoxy-D-xylulose 5-phosphate + CO2 (R05636, EC 2.2.1.7). Catalysed by 1-deoxy-D-xylulose-5-phosphate synthase: dxs (XDD1_0857).
(2) 1-Deoxy-D-xylulose 5-phosphate <=> 2-C-Methyl-D-erythritol 4-phosphate. 2-C-Methyl-D-erythritol 4-phosphate + NADP+ <=> 1-Deoxy-D-xylulose 5-phosphate + NADPH + H+ (R05688, EC 1.1.1.267). Catalysed by 1-deoxy-D-xylulose-5-phosphate reductoisomerase: dxr (XDD1_3302).
(3) 2-C-Methyl-D-erythritol 4-phosphate <=> 4-(Cytidine 5'-diphospho)-2-C-methyl-D-erythritol. 2-C-Methyl-D-erythritol 4-phosphate + CTP <=> 4-(Cytidine 5'-diphospho)-2-C-methyl-D-erythritol + Diphosphate (R05633, EC 2.7.7.60). Catalysed by 2-C-methyl-D-erythritol 4-phosphate cytidylyltransferase: ispD (XDD1_3164).
(4) 4-(Cytidine 5'-diphospho)-2-C-methyl-D-erythritol <=> 2-Phospho-4-(cytidine 5'-diphospho)-2-C-methyl-D-erythritol. 4-(Cytidine 5'-diphospho)-2-C-methyl-D-erythritol + ATP <=> 2-Phospho-4-(cytidine 5'-diphospho)-2-C-methyl-D-erythritol + ADP (R05634, EC 2.7.1.148). Catalysed by 4-diphosphocytidyl-2-C-methyl-D-erythritol kinase: ispE (XDD1_2001).
(5) 2-Phospho-4-(cytidine 5'-diphospho)-2-C-methyl-D-erythritol <=> 2-C-Methyl-D-erythritol 2,4-cyclodiphosphate. 2-Phospho-4-(cytidine 5'-diphospho)-2-C-methyl-D-erythritol <=> 2-C-Methyl-D-erythritol 2,4-cyclodiphosphate + CMP (R05637, EC 4.6.1.12). Catalysed by 2-C-methyl-D-erythritol 2,4-cyclodiphosphate synthase: ispF (XDD1_3163).
(6) 2-C-Methyl-D-erythritol 2,4-cyclodiphosphate <=> 1-Hydroxy-2-methyl-2-butenyl 4-diphosphate. 2-C-Methyl-D-erythritol 2,4-cyclodiphosphate + 2 Reduced ferredoxin <=> 1-Hydroxy-2-methyl-2-butenyl 4-diphosphate + H2O + 2 Oxidized ferredoxin (R08689, EC 1.17.7.1). Catalysed by (E)-4-hydroxy-3-methylbut-2-enyl-diphosphate synthase: ispG (XDD1_2770). Alternatively: 1-Hydroxy-2-methyl-2-butenyl 4-diphosphate + H2O + Oxidized flavodoxin <=> 2-C-Methyl-D-erythritol 2,4-cyclodiphosphate + Reduced flavodoxin (R10859, EC 1.17.7.3). Catalysed by (E)-4-hydroxy-3-methylbut-2-enyl-diphosphate synthase: ispG.
(7) 1-Hydroxy-2-methyl-2-butenyl 4-diphosphate <=> Isopentenyl diphosphate. 1-Hydroxy-2-methyl-2-butenyl 4-diphosphate + 2 Reduced ferredoxin + 2 H+ <=> Isopentenyl diphosphate + 2 Oxidized ferredoxin + H2O (R05884, EC 1.17.7.4). Catalysed by 4-hydroxy-3-methylbut-2-en-1-yl diphosphate reductase: ispH (XDD1_0750).
(8) Isopentenyl diphosphate <=> Dimethylallyl diphosphate. Reaction R01123. No gene is listed for this step.

Reaction sequence 17 (genes listed for only part of it):
(1) L-Aspartate <=> 4-Phospho-L-aspartate. Reaction R00480 (lysC, thrA, metL), as in step 1 of reaction sequence 11.
(2) 4-Phospho-L-aspartate <=> L-Aspartate 4-semialdehyde. Reaction R02291 (asd), as in step 2 of reaction sequence 11.
(3) L-Aspartate 4-semialdehyde <=> (2S,4S)-4-Hydroxy-2,3,4,5-tetrahydrodipicolinate. L-Aspartate 4-semialdehyde + Pyruvate <=> (2S,4S)-4-Hydroxy-2,3,4,5-tetrahydrodipicolinate + H2O (R10147, EC 4.3.3.7). Catalysed by 4-hydroxy-tetrahydrodipicolinate synthase: dapA (XDD1_2416).
(4) (2S,4S)-4-Hydroxy-2,3,4,5-tetrahydrodipicolinate <=> 2,3,4,5-Tetrahydrodipicolinate. 2,3,4,5-Tetrahydrodipicolinate + NAD+ + H2O <=> (2S,4S)-4-Hydroxy-2,3,4,5-tetrahydrodipicolinate + NADH + H+ (R04198, EC 1.17.1.8). Catalysed by 4-hydroxy-tetrahydrodipicolinate reductase: dapB (XDD1_0744). Alternatively: 2,3,4,5-Tetrahydrodipicolinate + NADP+ + H2O <=> (2S,4S)-4-Hydroxy-2,3,4,5-tetrahydrodipicolinate + NADPH + H+ (R04199, EC 1.17.1.8). Catalysed by 4-hydroxy-tetrahydrodipicolinate reductase: dapB.
(5) 2,3,4,5-Tetrahydrodipicolinate <=> LL-2,6-Diaminoheptanedioate. Reaction R07613. No gene is listed for this step.
(6) LL-2,6-Diaminoheptanedioate <=> meso-2,6-Diaminoheptanedioate (R02735, EC 5.1.1.7). Catalysed by diaminopimelate epimerase: dapF (XDD1_0368).
(7) meso-2,6-Diaminoheptanedioate <=> L-Lysine. meso-2,6-Diaminoheptanedioate <=> L-Lysine + CO2 (R00451, EC 4.1.1.20). Catalysed by diaminopimelate decarboxylase: lysA (XDD1_1165), XDD1_1964.

Reaction sequence 18:
(1) L-Valine <=> 3-Methyl-2-oxobutanoic acid. Reaction R01214 (ilvE), as in step 5 of reaction sequence 2.
(2) 3-Methyl-2-oxobutanoic acid <=> 2-Dehydropantoate. 5,10-Methylenetetrahydrofolate + 3-Methyl-2-oxobutanoic acid + H2O <=> Tetrahydrofolate + 2-Dehydropantoate (R01226, EC 2.1.2.11). Catalysed by 3-methyl-2-oxobutanoate hydroxymethyltransferase: panB (XDD1_3103).
(3) 2-Dehydropantoate <=> (R)-Pantoate. (R)-Pantoate + NADP+ <=> 2-Dehydropantoate + NADPH + H+ (R02472, EC 1.1.1.169). Catalysed by 2-dehydropantoate 2-reductase: panE (XDD1_0861).
(4) New starting compound: L-Aspartate <=> beta-Alanine. L-Aspartate <=> beta-Alanine + CO2 (R00489, EC 4.1.1.15). Catalysed by glutamate decarboxylase: XDD1_2284, XDD1_2289.
(5) (R)-Pantoate + beta-Alanine <=> Pantothenate. ATP + (R)-Pantoate + beta-Alanine <=> AMP + Diphosphate + Pantothenate (R02473, EC 6.3.2.1). Catalysed by pantoate--beta-alanine ligase: panC (XDD1_3102).

Reaction sequence 19 (genes listed for only part of it):
(1) D-Glucose 1-phosphate <=> dTDP-glucose. dTTP + D-Glucose 1-phosphate <=> Diphosphate + dTDP-glucose (R02328, EC 2.7.7.24). Catalysed by glucose-1-phosphate thymidylyltransferase: rmlA (XDD1_0351).
(2) dTDP-glucose <=> dTDP-4-oxo-6-deoxy-D-glucose. dTDP-glucose <=> dTDP-4-oxo-6-deoxy-D-glucose + H2O (R06513, EC 4.2.1.46). Catalysed by dTDP-glucose 4,6-dehydratase: rffG (XDD1_0350).
(3) dTDP-4-oxo-6-deoxy-D-glucose <=> dTDP-4-dehydro-beta-L-rhamnose. Reaction R06514. No gene is listed for this step.
(4) dTDP-4-dehydro-beta-L-rhamnose <=> dTDP-L-rhamnose. dTDP-L-rhamnose + NADP+ <=> dTDP-4-dehydro-beta-L-rhamnose + NADPH + H+ (R02777, EC 1.1.1.133). Catalysed by dTDP-4-dehydrorhamnose reductase: qnlA (XDD1_0163).

Reaction sequence 20 (genes listed for only part of it):
(1) Dimethylallyl diphosphate + Isopentenyl diphosphate <=> Geranyl diphosphate. Dimethylallyl diphosphate + Isopentenyl diphosphate <=> Diphosphate + Geranyl diphosphate (R01658, EC 2.5.1.1). Catalysed by farnesyl diphosphate synthase: ispA (XDD1_0858).
(2) Geranyl diphosphate + Isopentenyl diphosphate <=> trans,trans-Farnesyl diphosphate. Geranyl diphosphate + Isopentenyl diphosphate <=> Diphosphate + trans,trans-Farnesyl diphosphate (R02003, EC 2.5.1.10). Catalysed by farnesyl diphosphate synthase: ispA.
(3) trans,trans-Farnesyl diphosphate + Isopentenyl diphosphate <=> Geranylgeranyl diphosphate. Reaction R02061. No gene is listed for this step.

Further reactions:
3-Oxo-OPC8-CoA <=> OPC6-CoA. OPC6-CoA + Acetyl-CoA <=> CoA + 3-Oxo-OPC8-CoA (R07891, EC 2.3.1.16). Catalysed by acetyl-CoA acyltransferase: fadI (XDD1_2621), fadA (XDD1_3189).
3-Oxo-OPC6-CoA <=> OPC4-CoA. OPC4-CoA + Acetyl-CoA <=> CoA + 3-Oxo-OPC6-CoA (R07895, EC 2.3.1.16). Catalysed by acetyl-CoA acyltransferase: fadI, fadA.
3-Oxo-OPC4-CoA <=> (+)-7-Isojasmonic acid CoA. (+)-7-Isojasmonic acid CoA + Acetyl-CoA <=> CoA + 3-Oxo-OPC4-CoA (R07899, EC 2.3.1.16). Catalysed by acetyl-CoA acyltransferase: fadI, fadA.
Acetyl-CoA <=> Acetoacetyl-CoA. 2 Acetyl-CoA <=> CoA + Acetoacetyl-CoA (R00238, EC 2.3.1.16). Catalysed by acetyl-CoA acyltransferase: fadI, fadA.
trans-Anhydromevalonate 5-phosphate <=> Isopentenyl phosphate. trans-Anhydromevalonate 5-phosphate <=> Isopentenyl phosphate + CO2 (R12895, EC 4.1.1.126). Catalysed by flavin prenyltransferase: ubiX.
Chorismate <=> 2-Amino-2-deoxyisochorismate. 2-Amino-2-deoxyisochorismate + L-Glutamate <=> Chorismate + L-Glutamine (R08956, EC 2.6.1.86). Catalysed by 2-amino-4-deoxychorismate synthase: phzE (XDD1_2436).
2-Phosphoglycolate <=> Glycolate. 2-Phosphoglycolate + H2O <=> Glycolate + Orthophosphate (R01334, EC 3.1.3.18). Catalysed by phosphoglycolate phosphatase: XDD1_0066.
Glycine <=> L-Serine. 5,10-Methylenetetrahydrofolate + Glycine + H2O <=> Tetrahydrofolate + L-Serine (R00945, EC 2.1.2.1). Catalysed by glycine hydroxymethyltransferase: glyA (XDD1_2792).
Hydroxypyruvate <=> D-Glycerate. D-Glycerate + NAD+ <=> Hydroxypyruvate + NADH + H+ (R01388, EC 1.1.1.81). Catalysed by glyoxylate/hydroxypyruvate reductase: ghrA (XDD1_2018).
Hydroxypyruvate <=> D-Glycerate. D-Glycerate + NADP+ <=> Hydroxypyruvate + NADPH + H+ (R01392, EC 1.1.1.79, 1.1.1.81). Catalysed by glyoxylate/hydroxypyruvate reductase: ghrA.
Glycine <=> Ammonia. Glycine + Tetrahydrofolate + NAD+ <=> 5,10-Methylenetetrahydrofolate + Ammonia + CO2 + NADH + H+ (R01221, EC 1.4.1.27). Catalysed by glycine cleavage system P protein (glycine dehydrogenase): gcvP (XDD1_2972); dihydrolipoyl dehydrogenase: lpdA (XDD1_2994); glycine cleavage system T protein (aminomethyltransferase): gcvT (XDD1_2974); glycine cleavage system H protein: gcvH (XDD1_2973).
3,4-Dihydroxy-L-phenylalanine <=> 4,5-seco-Dopa. 3,4-Dihydroxy-L-phenylalanine + Oxygen <=> 4,5-seco-Dopa (R08836, EC 1.13.11.-). Catalysed by 4,5-DOPA dioxygenase extradiol: ygiD (XDD1_3404).
D-Fructose 6-phosphate <=> D-Mannose 6-phosphate. D-Mannose 6-phosphate <=> D-Fructose 6-phosphate (R00772, EC 5.3.1.8). Catalysed by mannose-6-phosphate isomerase: manA (XDD1_2181).
D-Mannose 6-phosphate <=> D-Mannose 1-phosphate (R01818, EC 5.4.2.8). Catalysed by phosphomannomutase: rfbB (XDD1_0166).
D-Mannose 1-phosphate <=> GDP-mannose. GTP + D-Mannose 1-phosphate <=> Diphosphate + GDP-mannose (R00885, EC 2.7.7.13). Catalysed by mannose-1-phosphate guanylyltransferase: manC (XDD1_0167).
Anthraniloyl-CoA <=> 2-Methylquinolin-4-ol. Anthraniloyl-CoA + 2 Malonyl-CoA <=> 2-Methylquinolin-4-ol + 3 CO2 + 3 CoA (R12049, EC 2.3.1.-). Catalysed by acyl carrier protein: acpP (XDD1_2502), XDD1_2681, XDD1_3462, acpP (XDD1_3463).
Indoleglycerol phosphate <=> Indole. Indoleglycerol phosphate <=> Indole + D-Glyceraldehyde 3-phosphate (R02340, EC 4.2.1.20). Catalysed by tryptophan synthase alpha chain: trpA; tryptophan synthase beta chain: trpB.
L-Methionine <=> S-Adenosyl-L-methionine. Orthophosphate + Diphosphate + S-Adenosyl-L-methionine <=> ATP + L-Methionine + H2O (R00177, EC 2.5.1.6). Catalysed by S-adenosylmethionine synthetase: metK (XDD1_3138).
2-[(2-Aminoethylcarbamoyl)methyl]-2-hydroxybutanedioate <=> 2-[(L-Alanin-3-ylcarbamoyl)methyl]-3-(2-aminoethylcarbamoyl)-2-hydroxypropanoate. ATP + 2-[(2-Aminoethylcarbamoyl)methyl]-2-hydroxybutanedioate + L-2,3-Diaminopropanoate <=> AMP + Diphosphate + 2-[(L-Alanin-3-ylcarbamoyl)methyl]-3-(2-aminoethylcarbamoyl)-2-hydroxypropanoate (R12311, EC 6.3.2.55). Catalysed by 2-[(L-alanin-3-ylcarbamoyl)methyl]-3-(2-aminoethylcarbamoyl)-2-hydroxypropanoate/diaminobutyryl-citryl-ethanolamine synthase: XDD1_1966.
2-[(L-Alanin-3-ylcarbamoyl)methyl]-3-(2-aminoethylcarbamoyl)-2-hydroxypropanoate <=> Staphyloferrin B. ATP + 2-[(L-Alanin-3-ylcarbamoyl)methyl]-3-(2-aminoethylcarbamoyl)-2-hydroxypropanoate + 2-Oxoglutarate <=> AMP + Diphosphate + Staphyloferrin B (R12312, EC 6.3.2.56). Catalysed by staphyloferrin B/achromobactin synthase: XDD1_1968.
Phosphoenolpyruvate <=> 3-Phosphonopyruvate (R00661, EC 5.4.2.9). Catalysed by phosphoenolpyruvate phosphomutase: PEPM (XDD1_1002).
Prephenate <=> L-Arogenate. Oxaloacetate + L-Arogenate <=> L-Aspartate + Prephenate (R01731, EC 2.6.1.57). Catalysed by aromatic-amino-acid transaminase: tyrB.
L-Arogenate <=> L-Phenylalanine. L-Arogenate <=> L-Phenylalanine + H2O + CO2 (R00691, EC 4.2.1.51). Catalysed by chorismate mutase / prephenate dehydratase: pheA.
L-Lysine <=> Cadaverine. L-Lysine <=> Cadaverine + CO2 (R00462, EC 4.1.1.18). Catalysed by lysine decarboxylase: XDD1_1243.
Cadaverine => N-Hydroxycadaverine. Cadaverine + FADH2 + Oxygen <=> N-Hydroxycadaverine + FAD + H2O (R13598, EC 1.14.13.-). Catalysed by putrescine/cadaverine/1,3-diaminopropane N-hydroxylase: XDD1_1244.
L-Glutamate + L-Cysteine => gamma-L-Glutamyl-L-cysteine. ATP + L-Glutamate + L-Cysteine <=> ADP + Orthophosphate + gamma-L-Glutamyl-L-cysteine (R00894, EC 6.3.2.2). Catalysed by glutamate---cysteine ligase: gshA (XDD1_1202).
trans,trans-Farnesyl diphosphate <=> di-trans,poly-cis-Undecaprenyl diphosphate. trans,trans-Farnesyl diphosphate + 8 Isopentenyl diphosphate <=> di-trans,poly-cis-Undecaprenyl diphosphate + 8 Diphosphate (R06447, EC 2.5.1.31). Catalysed by undecaprenyl diphosphate synthase: uppS (XDD1_3301).
trans,trans-Farnesyl diphosphate <=> all-trans-Octaprenyl diphosphate. trans,trans-Farnesyl diphosphate + 5 Isopentenyl diphosphate <=> all-trans-Octaprenyl diphosphate + 5 Diphosphate (R09248, EC 2.5.1.90). Catalysed by octaprenyl-diphosphate synthase: ispB (XDD1_0459).
Acyl-carrier protein + Malonyl-CoA <=> Malonyl-[acyl-carrier protein]. Malonyl-CoA + Acyl-carrier protein <=> CoA + Malonyl-[acyl-carrier protein] (R01626, EC 2.3.1.39). Catalysed by [acyl-carrier-protein] S-malonyltransferase: fabD (XDD1_2504), XDD1_2717.
Acetyl-CoA <=> Malonyl-CoA. ATP + Acetyl-CoA + HCO3- <=> ADP + Orthophosphate + Malonyl-CoA (R00742, EC 6.4.1.2). Catalysed by acetyl-CoA carboxylase, biotin carboxylase subunit: accC (XDD1_3558); acetyl-CoA carboxylase carboxyl transferase subunit alpha: accA (XDD1_3290); acetyl-CoA carboxylase carboxyl transferase subunit beta: accD (XDD1_2653); acetyl-CoA carboxylase biotin carboxyl carrier protein: accB (XDD1_3557); acetyl-CoA/propionyl-CoA/long-chain acyl-CoA carboxylase, biotin carboxylase, biotin carboxyl carrier protein: bccA (XDD1_3596).
Acetaldehyde <=> Acetate. Acetaldehyde + NAD+ + H2O <=> Acetate + NADH + H+ (R00710, EC 1.2.1.3). Catalysed by aldehyde dehydrogenase (NAD+): aldA (XDD1_3133).
Acetate <=> Acetyl-CoA. ATP + Acetate + CoA <=> AMP + Diphosphate + Acetyl-CoA (R00235, EC 6.2.1.1). Catalysed by acetyl-CoA synthetase: acs (XDD1_0061).
Propanoyl-CoA + Acetyl-CoA <=> 2-Methylacetoacetyl-CoA. Propanoyl-CoA + Acetyl-CoA <=> CoA + 2-Methylacetoacetyl-CoA (R00927, EC 2.3.1.16). Catalysed by acetyl-CoA acyltransferase: fadI, fadA.
Malonyl-CoA <=> Dodecanoyl-[acyl-carrier protein]. Malonyl-CoA + Acetyl-CoA <=> Dodecanoyl-[acyl-carrier protein] (R11671). Catalysed by 3-oxoacyl-[acyl-carrier protein] reductase: fabG (XDD1_2503), XDD1_2683, fabG (XDD1_2932), fabG (XDD1_3344), fabG (XDD1_3474); enoyl-[acyl-carrier protein] reductase I: fabI (XDD1_1869); [acyl-carrier-protein] S-malonyltransferase: fabD, XDD1_2717.
4-Hydroxybenzoyl-CoA <=> 4-Hydroxybenzoate. 4-Hydroxybenzoyl-CoA + H2O <=> 4-Hydroxybenzoate + CoA (R01301, EC 3.1.2.23). Catalysed by 4-hydroxybenzoyl-CoA thioesterase: XDD1_0581.
L-Aspartate <=> Oxaloacetate. L-Aspartate + 2-Oxoglutarate <=> Oxaloacetate + L-Glutamate (R00355, EC 2.6.1.1). Catalysed by aspartate aminotransferase: aspC.
Oxaloacetate <=> Phosphoenolpyruvate. ATP + Oxaloacetate <=> ADP + Phosphoenolpyruvate + CO2 (R00341, EC 4.1.1.49). Catalysed by phosphoenolpyruvate carboxykinase (ATP): pckA (XDD1_0081).
Pyruvate <=> Phosphoenolpyruvate. ATP + Pyruvate + H2O <=> AMP + Phosphoenolpyruvate + Orthophosphate (R00199, EC 2.7.9.2). Catalysed by pyruvate, water dikinase: ppsA (XDD1_1843).
Pyruvate <=> Phosphoenolpyruvate. ATP + Pyruvate <=> ADP + Phosphoenolpyruvate (R00200, EC 2.7.1.40). Catalysed by pyruvate kinase: pykF (XDD1_1850), pykA (XDD1_2074).
Pyruvate <=> Acetyl-CoA. Pyruvate + CoA + NAD+ <=> Acetyl-CoA + CO2 + NADH + H+ (R00209, EC 1.2.1.104). Catalysed by pyruvate dehydrogenase E1 component: aceE (XDD1_2996); dihydrolipoyl dehydrogenase: lpdA; pyruvate dehydrogenase E2 component (dihydrolipoyllysine-residue acetyltransferase): aceF (XDD1_2995).
4-Coumarate <=> 4-Hydroxystyrene. 4-Coumarate <=> 4-Hydroxystyrene + CO2 (R02952, EC 4.1.1.102). Catalysed by flavin prenyltransferase: ubiX.
L-Tyrosine <=> 3-(4-Hydroxyphenyl)pyruvate. L-Tyrosine + 2-Oxoglutarate <=> 3-(4-Hydroxyphenyl)pyruvate + L-Glutamate (R00734, EC 2.6.1.1, 2.6.1.57, 2.6.1.9). Catalysed by aspartate aminotransferase: aspC; histidinol-phosphate aminotransferase: hisC; aromatic-amino-acid transaminase: tyrB.
Dimethylallyl diphosphate <=> tRNA containing 6-isopentenyladenosine. Dimethylallyl diphosphate + tRNA adenine <=> Diphosphate + tRNA containing 6-isopentenyladenosine (R01122, EC 2.5.1.75). Catalysed by tRNA dimethylallyltransferase: miaA (XDD1_0419).
Dimethylallyl diphosphate <=> 1-Hydroxy-2-methyl-2-butenyl 4-diphosphate. Dimethylallyl diphosphate + 2 Oxidized ferredoxin + H2O <=> 1-Hydroxy-2-methyl-2-butenyl 4-diphosphate + 2 Reduced ferredoxin + 2 H+ (R08210, EC 1.17.7.4). Catalysed by 4-hydroxy-3-methylbut-2-en-1-yl diphosphate reductase: ispH.
(2S,3S)-2,3-Dihydro-2,3-dihydroxybenzoate <=> 2,3-Dihydroxybenzoate. (2S,3S)-2,3-Dihydro-2,3-dihydroxybenzoate + NAD+ <=> 2,3-Dihydroxybenzoate + NADH + H+ (R01505, EC 1.3.1.28). Catalysed by 2,3-dihydro-2,3-dihydroxybenzoate dehydrogenase: dhbA (XDD1_2438).
2,3-Dihydroxybenzoate <=> Enterochelin. 6 ATP + 3 2,3-Dihydroxybenzoate + 3 L-Serine <=> Enterochelin + 6 AMP + 6 Diphosphate (R07644, EC 6.3.2.14). Catalysed by enterobactin synthetase component D / holo-[acyl-carrier protein] synthase: nrgA (XDD1_3143).
Diacetyl <=> (S)-Acetoin. Diacetyl + NADH + H+ <=> (S)-Acetoin + NAD+ (R09078, EC 1.1.1.304). Catalysed by meso-butanediol dehydrogenase / (S,S)-butanediol dehydrogenase / diacetyl reductase: butA (XDD1_3345); meso-butanediol dehydrogenase / (S,S)-butanediol dehydrogenase / diacetyl reductase: XDD1_2324.
L-Valine <=> 3-Methyl-2-oxobutanoic acid. L-Valine + Pyruvate <=> 3-Methyl-2-oxobutanoic acid + L-Alanine (R01215, EC 2.6.1.66). Catalysed by valine--pyruvate aminotransferase: avtA (XDD1_3797); alanine-synthesizing transaminase: yfbQ (XDD1_2597).
2-Oxoglutarate <=> Succinyl-CoA. 2-Oxoglutarate + CoA + NAD+ <=> Succinyl-CoA + CO2 + NADH + H+ (R08549, EC 1.2.1.105). Catalysed by 2-oxoglutarate dehydrogenase E1 component: sucA (XDD1_1342); dihydrolipoyl dehydrogenase: lpdA; 2-oxoglutarate dehydrogenase E2 component (dihydrolipoamide succinyltransferase): sucB (XDD1_1343).
L-Glutamate <=> 2-Oxoglutarate. 2 L-Glutamate + NADP+ <=> L-Glutamine + 2-Oxoglutarate + NADPH + H+ (R00114, EC 1.4.1.13). Catalysed by glutamate synthase (NADPH) large chain: gltB (XDD1_3504); glutamate synthase (NADPH) small chain: gltD (XDD1_3505).
L-Glutamate <=> L-Glutamyl 5-phosphate. ATP + L-Glutamate <=> ADP + L-Glutamyl 5-phosphate (R00239, EC 2.7.2.11). Catalysed by glutamate 5-kinase: proB (XDD1_1192).
L-Glutamate <=> N-Acetyl-L-glutamate. Acetyl-CoA + L-Glutamate <=> CoA + N-Acetyl-L-glutamate (R00259, EC 2.3.1.1). Catalysed by amino-acid N-acetyltransferase: argA (XDD1_3359).
N-Acetyl-L-glutamate <=> N-Acetyl-L-glutamate 5-phosphate. ATP + N-Acetyl-L-glutamate <=> ADP + N-Acetyl-L-glutamate 5-phosphate (R02649, EC 2.7.2.8). Catalysed by acetylglutamate kinase: argB (XDD1_0217).
L-Glutamate + L-Aspartate 4-semialdehyde <=> 2-Oxoglutarate + L-2,4-Diaminobutanoate (R06977, EC 2.6.1.76). Catalysed by diaminobutyrate-2-oxoglutarate transaminase: dat (XDD1_1960).
Links L-2,4-Diaminobutanoate and 1,3-Diaminopropane. L-2,4-Diaminobutanoate <=> 1,3-Diaminopropane + CO2 (R07650, EC 4.1.1.86). Catalysed by L-2,4-diaminobutyrate decarboxylase: XDD1_1243.
Uroporphyrinogen I <=> Coproporphyrinogen I. Uroporphyrinogen I <=> Coproporphyrinogen I + 4 CO2 (R04972, EC 4.1.1.37). Catalysed by uroporphyrinogen decarboxylase: hemE.
Heme <=> Heme O. Heme + H2O + trans,trans-Farnesyl diphosphate <=> Heme O + Diphosphate (R07411, EC 2.5.1.141). Catalysed by heme o synthase: cyoE (XDD1_0864).
3-Phospho-D-glycerate <=> 3-Phospho-D-glyceroyl phosphate. ATP + 3-Phospho-D-glycerate <=> ADP + 3-Phospho-D-glyceroyl phosphate (R01512, EC 2.7.2.3). Catalysed by phosphoglycerate kinase: pgk (XDD1_0989), XDD1_0999.
3-Phospho-D-glycerate <=> 3-Phosphonooxypyruvate. 3-Phospho-D-glycerate + NAD+ <=> 3-Phosphonooxypyruvate + NADH + H+ (R01513, EC 1.1.1.95). Catalysed by D-3-phosphoglycerate dehydrogenase / 2-oxoglutarate reductase: XDD1_1005, serA (XDD1_2982), gyaR (XDD1_3540).
L-Serine <=> Pyruvate. L-Serine <=> Pyruvate + Ammonia (R00220, EC 4.3.1.17, 4.3.1.19). Catalysed by L-serine dehydratase: sdaA (XDD1_1732); threonine dehydratase: ilvA (XDD1_0333).
L-Serine <=> O-Phospho-L-serine. O-Phospho-L-serine + H2O <=> L-Serine + Orthophosphate (R00582, EC 3.1.3.3). Catalysed by phosphoserine phosphatase: serB (XDD1_0793).
O-Phospho-L-serine <=> 3-Phosphonooxypyruvate. O-Phospho-L-serine + 2-Oxoglutarate <=> 3-Phosphonooxypyruvate + L-Glutamate (R04173, EC 2.6.1.52). Catalysed by phosphoserine aminotransferase: serC (XDD1_1570).
L-Serine <=> L-Cysteine. L-Serine + Hydrogen sulfide <=> L-Cysteine + H2O (R00891, EC 4.2.1.22). Catalysed by cystathionine beta-synthase: XDD1_3040.
L-Serine <=> L-Cystathionine. L-Serine + L-Homocysteine <=> L-Cystathionine + H2O (R01290, EC 4.2.1.22). Catalysed by cystathionine beta-synthase: XDD1_3040.
L-Cystathionine <=> L-Cysteine. L-Cystathionine + H2O <=> L-Cysteine + Ammonia + 2-Oxobutanoate (R01001, EC 4.4.1.1). Catalysed by cystathionine gamma-lyase: XDD1_0530, metC (XDD1_3039).
L-Cystathionine <=> L-Homocysteine. L-Cystathionine + H2O <=> L-Homocysteine + Ammonia + Pyruvate (R01286, EC 4.4.1.13). Catalysed by cysteine-S-conjugate beta-lyase: metC (XDD1_0798); cysteine-S-conjugate beta-lyase: XDD1_0847.
2-(2'-Methylthio)ethylmalic acid <=> 3-(2'-Methylthio)ethylmalic acid (R08620, EC 4.2.1.170). Catalysed by 3-isopropylmalate/(R)-2-methylmalate dehydratase large subunit: IIL.
2-Oxo-5-methylthiopentanoic acid <=> Homomethionine. 2-Oxo-5-methylthiopentanoic acid + L-Amino acid <=> Homomethionine + 2-Oxo acid (R08622, EC 2.6.1.-). Catalysed by branched-chain amino acid aminotransferase: ilvE.
L-Homocysteine <=> L-Methionine. 5-Methyltetrahydropteroyltri-L-glutamate + L-Homocysteine <=> Tetrahydropteroyltri-L-glutamate + L-Methionine (R04405, EC 2.1.1.14). Catalysed by 5-methyltetrahydropteroyltriglutamate--homocysteine methyltransferase: metE (XDD1_3214).
D-Glycerate <=> 2-Phospho-D-glycerate. D-Glycerate + ATP <=> 2-Phospho-D-glycerate + ADP (R08572, EC 2.7.1.165). Catalysed by glycerate 2-kinase: glxK (XDD1_3574).
2-Phospho-D-glycerate <=> Phosphoenolpyruvate. 2-Phospho-D-glycerate <=> Phosphoenolpyruvate + H2O (R00658, EC 4.2.1.11). Catalysed by enolase 1/2/3: eno (XDD1_3129).
2-Phospho-D-glycerate <=> 3-Phospho-D-glycerate (R01518, EC 5.4.2.11). Catalysed by 2,3-bisphosphoglycerate-dependent phosphoglycerate mutase: gpmA (XDD1_1360); 2,3-bisphosphoglycerate-dependent phosphoglycerate mutase: gpmB (XDD1_0785).
Ammonia <=> L-Glutamine. L-Glutamine + H2O <=> L-Glutamate + Ammonia (R00256, EC 3.5.1.2, 6.3.5.5). Catalysed by glutaminase: glsA (XDD1_1138); carbamoyl-phosphate synthase large subunit: carB; carbamoyl-phosphate synthase small subunit: carA.
L-Proline <=> (S)-1-Pyrroline-5-carboxylate. L-Proline + NAD+ <=> (S)-1-Pyrroline-5-carboxylate + NADH + H+ (R01248, EC 1.5.1.2). Catalysed by pyrroline-5-carboxylate reductase: proC (XDD1_1153).
L-Proline <=> (S)-1-Pyrroline-5-carboxylate. L-Proline + NADP+ <=> (S)-1-Pyrroline-5-carboxylate + NADPH + H+ (R01251, EC 1.5.1.2). Catalysed by pyrroline-5-carboxylate reductase: proC.
L-Proline <=> (S)-1-Pyrroline-5-carboxylate. L-Proline + Quinone <=> (S)-1-Pyrroline-5-carboxylate + Hydroquinone (R01253, EC 1.5.5.2). Catalysed by RHH-type transcriptional regulator, proline utilization regulon repressor / proline dehydrogenase / delta 1-pyrroline-5-carboxylate dehydrogenase: putA (XDD1_2296).
ATP + Glycerol <=> ADP + sn-Glycerol 3-phosphate (R00847, EC 2.7.1.30). Catalysed by glycerol kinase: glpK (XDD1_0190).
Links Glycerol and Glycerone. Glycerol + NAD+ <=> Glycerone + NADH + H+ (R01034, EC 1.1.1.6). Catalysed by glycerol dehydrogenase: dhaD (XDD1_3585).
Links D-Glyceraldehyde and D-Glycerate. D-Glyceraldehyde + NAD+ + H2O <=> D-Glycerate + NADH + H+ (R01752, EC 1.2.1.3). Catalysed by aldehyde dehydrogenase (NAD+): aldA.
CDP-diacylglycerol <=> Phosphatidylserine. CDP-diacylglycerol + L-Serine <=> CMP + Phosphatidylserine (R01800, EC 2.7.8.8). Catalysed by CDP-diacylglycerol---serine O-phosphatidyltransferase: pssA (XDD1_1231).
Phosphatidylserine <=> Phosphatidylethanolamine. Phosphatidylserine <=> Phosphatidylethanolamine + CO2 (R02055, EC 4.1.1.65). Catalysed by phosphatidylserine decarboxylase: psd (XDD1_0398), XDD1_2167.
Phosphatidate <=> CDP-diacylglycerol. CTP + Phosphatidate <=> Diphosphate + CDP-diacylglycerol (R01799, EC 2.7.7.41). Catalysed by phosphatidate cytidylyltransferase: cdsA (XDD1_3300).
Phosphatidate <=> 1-Acyl-sn-glycerol 3-phosphate. Phosphatidate + CoA <=> 1-Acyl-sn-glycerol 3-phosphate + Acyl-CoA (R02241, EC 2.3.1.51). Catalysed by 1-acyl-sn-glycerol-3-phosphate acyltransferase: plsC (XDD1_3394).
Phosphatidylcholine <=> 1,2-Diacyl-sn-glycerol. Phosphatidylcholine + H2O <=> 1,2-Diacyl-sn-glycerol + Choline phosphate (R01312, EC 3.1.4.3). Catalysed by phospholipase C: plcN (XDD1_3773).
1,2-Diacyl-sn-glycerol <=> Phosphatidate. ATP + 1,2-Diacyl-sn-glycerol <=> ADP + Phosphatidate (R02240, EC 2.7.1.107). Catalysed by diacylglycerol kinase (ATP): dgkA (XDD1_3258).

The pathway described above: Biosynthesis of secondary metabolites - Xenorhabdus doucetiae
KEGG pathway xdo01110
